Porphyrin and chlorophyll metabolism in Acetobacter nitrogenifigens DSM 23921 = NBRC 105050
Subsystem of Acetobacter_nitrogenifigens_DSM_23921_SEED_model (sandialabs/RetSynth), a genome-scale metabolic model of Acetobacter nitrogenifigens DSM 23921 = NBRC 105050. It holds 45 reactions and 32 genes.
The model file names no subsystems; reactions are grouped by the subsystem or pathway that their identifiers have in BiGG, VMH, KEGG or MetaCyc, so a group may be only a fragment of its pathway.

1. precorrin-6Y:NADP+ oxidoreductase (rxn03492_c0), EC 1.3.1.54
   NADP + Precorrin 6B ⇌ Precorrin 6A + H+ + NADPH  (cytosol_0)
   Genes: kb|g.206997.CDS.1821

2. Precorrin 5 <=> Precorrin 6X (rxn03534_c0), EC 2.1.1.152
   H2O + S-Adenosyl-L-methionine + Precorrin 5 ⇌ Precorrin 6A + 2 H+ + S-Adenosyl-homocysteine + Acetate  (cytosol_0)
   Genes: kb|g.206997.CDS.1008

3. S-Adenosyl-L-methionine:precorrin-4 C20-methyltransferase (rxn02775_c0), EC 2.1.1.130
   H+ + Precorrin 2 + S-Adenosyl-L-methionine ⇌ S-Adenosyl-homocysteine + Precorrin 3A  (cytosol_0)
   Genes: kb|g.206997.CDS.1593

4. rxn07589 (rxn07589_c0), EC 2.1.1.196
   Cobalt-precorrin 7 + S-Adenosyl-L-methionine ⇌ S-Adenosyl-homocysteine + CO2 + Cobalt-precorrin 8  (cytosol_0)
   Genes: kb|g.206997.CDS.1426

5. S-Adenosyl-L-methionine:1-precorrin-6Y C5,15-methyltransferase (rxn03491_c0), EC 2.1.1.132
   Precorrin 6B + 2 S-Adenosyl-L-methionine ⇌ 2 H+ + Precorrin 8 + 2 S-Adenosyl-homocysteine + CO2  (cytosol_0)
   Genes: kb|g.206997.CDS.1426 or kb|g.206997.CDS.1426

6. S-adenosyl-L-methionine:precorrin-4 C11 methyltransferase (rxn03514_c0), EC 2.1.1.133
   Precorrin 4 + S-Adenosyl-L-methionine ⇌ H+ + S-Adenosyl-homocysteine + Precorrin 5  (cytosol_0)
   Genes: kb|g.206997.CDS.1709

7. S-Adenosyl-L-methionine:uroporphyrin-III C-methyltransferase (rxn02287_c0), EC 2.1.1.107
   UroporphyrinogenIII + 2 S-Adenosyl-L-methionine ⇌ 2 H+ + 2 S-Adenosyl-homocysteine + Precorrin 2  (cytosol_0)
   Genes: kb|g.206997.CDS.2530

8. rxn07588 (rxn07588_c0), EC 2.1.1.-, 2.1.1.132
   Cobalt-precorrin 6B + S-Adenosyl-L-methionine ⇌ Cobalt-precorrin 7 + H+ + S-Adenosyl-homocysteine  (cytosol_0)
   Genes: kb|g.206997.CDS.1426

9. cobalt-precorrin-4 methyltransferase (rxn04048_c0), EC 2.1.1.133
   Cobalt-precorrin 4 + S-Adenosyl-L-methionine ⇌ S-Adenosyl-homocysteine + Cobalt-precorrin 5  (cytosol_0)
   Genes: kb|g.206997.CDS.1709

10. S-Adenosyl-L-methionine:precorrin-3B C17-methyltransferase (rxn03513_c0), EC 2.1.1.131
   Precorrin 3B + S-Adenosyl-L-methionine ⇌ 2 H+ + Precorrin 4 + S-Adenosyl-homocysteine  (cytosol_0)
   Genes: kb|g.206997.CDS.1487

11. precorrin-3B C17-methyltransferase (rxn04047_c0), EC 2.1.1.131
   Cobalt-precorrin 3 + S-Adenosyl-L-methionine ⇌ H+ + S-Adenosyl-homocysteine + Cobalt-precorrin 4  (cytosol_0)
   Genes: kb|g.206997.CDS.1487

12. S-Adenosyl-L-methionine:uroporphyrin-III C-methyltransferase (rxn02774_c0), EC 1.3.1.76
   NAD + Precorrin 2 ⇌ H+ + NADH + Sirohydrochlorin  (cytosol_0)
   Genes: kb|g.206997.CDS.2530 or kb|g.206997.CDS.2530

13. S-Adenosyl-L-methionine:uroporphyrin-III C-methyltransferase (rxn02056_c0), EC 4.99.1.4
   2 H+ + Siroheme ⇌ Sirohydrochlorin + Fe2+  (cytosol_0)
   Genes: kb|g.206997.CDS.2530

14. Fe(II):oxygen oxidoreductase (rxn00056_c0), EC 1.16.3.1
   4 H+ + 4 Fe2+ + O2 ⇌ 4 fe3 + 2 H2O  (cytosol_0)
   Genes: kb|g.206997.CDS.880

15. Protoporphyrin ferro-lyase (rxn00224_c0), EC 4.99.1.1
   Fe2+ + Protoporphyrin ⇌ Heme + 2 H+  (cytosol_0)
   Genes: kb|g.206997.CDS.3826

16. Heme O synthase (rxn08707_c0), EC 2.5.1.-
   Heme + H2O + Farnesyldiphosphate ⇌ PPi + hemeO  (cytosol_0)
   Genes: kb|g.206997.CDS.537

17. Precorrin 8X 11,12-methylmutase (rxn03512_c0), EC 5.4.1.2
   H+ + Precorrin 8 ⇌ Hydrogenobyrinate  (cytosol_0)
   Genes: kb|g.206997.CDS.1407

18. precorrin-8X methylmutase (rxn04052_c0), EC 5.4.1.2
   Cobalt-precorrin 8 ⇌ Cobyrinate  (cytosol_0)
   Genes: kb|g.206997.CDS.1407

19. rxn06979 (rxn06979_c0), EC 6.3.1.-
   2 ATP + 2 H2O + 2 L-Glutamine + Cobyrinate ⇌ 2 H+ + 2 Phosphate + Cob(II)yrinate diamide + 2 L-Glutamate + 2 ADP  (cytosol_0)
   Genes: kb|g.206997.CDS.1096

20. L-Glutamate:tRNA(Glu) ligase (AMP-forming) (rxn06937_c0), EC 6.1.1.24
   H+ + ATP + tRNA-Glu + L-Glutamate → AMP + L-Glutamyl-tRNA-Glu + PPi  (cytosol_0)
   Genes: kb|g.206997.CDS.3770

21. adenosylcobyric acid synthase (glutamine-hydrolysing) (rxn03540_c0), EC 6.3.5.10
   4 ATP + 4 H2O + Adenosyl cobyrinate diamide + 4 L-Glutamine ⇌ 4 H+ + Adenosylcobyric acid + 4 Phosphate + 4 L-Glutamate + 4 ADP  (cytosol_0)
   Genes: kb|g.206997.CDS.1742 or kb|g.206997.CDS.2183

22. adenosylcobyric acid:(R)-1-aminopropan-2-ol ligase (ADP-forming) (rxn05054_c0), EC 6.3.1.10
   ATP + Adenosylcobyric acid + 1-Aminopropan-2-ol ⇌ H+ + Phosphate + Adenosyl cobinamide + ADP  (cytosol_0)
   Genes: kb|g.206997.CDS.1655

23. rxn04413 (rxn04413_c0), EC 2.7.1.156
   Adenosyl cobinamide + GTP ⇌ H+ + Adenosyl cobinamide phosphate + GDP  (cytosol_0)
   Genes: kb|g.206997.CDS.57

24. adenosylcobyric acid:(R)-1-aminopropan-2-yl phosphate ligase (rxn04384_c0), EC 6.3.1.10
   ATP + Adenosylcobyric acid + (R)-1-Aminopropan-2-yl phosphate ⇌ 2 H+ + Phosphate + Adenosyl cobinamide phosphate + ADP  (cytosol_0)
   Genes: kb|g.206997.CDS.1655

25. Adenosyl cobinamide phosphate guanyltransferase (rxn03537_c0), EC 2.7.7.62
   H+ + Adenosyl cobinamide phosphate + GTP ⇌ Adenosylcobinamide-GDP + PPi  (cytosol_0)
   Genes: kb|g.206997.CDS.57

26. Adenosylcobalamin 5'-phosphate synthase (rxn03538_c0), EC 2.7.8.26
   Adenosylcobinamide-GDP + alpha-Ribazole ⇌ GMP + Calomide  (cytosol_0)
   Genes: kb|g.206997.CDS.360

27. cob(I)alamin adenosyltransferase (rxn08194_c0), EC 2.5.1.17
   ATP + Cbl ⇌ Triphosphate + Calomide  (cytosol_0)
   Genes: kb|g.206997.CDS.1512 or kb|g.206997.CDS.1849

28. ATP:cobinamide Cobeta-adenosyltransferase (rxn05029_c0), EC 2.5.1.17
   ATP + Cobinamide ⇌ Adenosyl cobinamide + Triphosphate  (cytosol_0)
   Genes: kb|g.206997.CDS.1512 or kb|g.206997.CDS.1849

29. ATP:cob(I)yrinic acid-a,c-diamide Cobeta-adenosyltransferase (rxn03535_c0), EC 2.5.1.17
   ATP + Cob(I)yrinate diamide ⇌ Adenosyl cobyrinate diamide + Triphosphate  (cytosol_0)
   Genes: kb|g.206997.CDS.1512 or kb|g.206997.CDS.1849

30. Adenosyl cobinamide kinase (rxn03536_c0), EC 2.7.1.156
   ATP + Adenosyl cobinamide ⇌ H+ + Adenosyl cobinamide phosphate + ADP  (cytosol_0)
   Genes: kb|g.206997.CDS.57

31. cobaltochelatase (rxn10476_c0), EC 6.6.1.2
   Hydrogenobyrinate diamide + ATP + H2O + Co2+ ⇌ 2 H+ + Phosphate + Cob(II)yrinate diamide + ADP  (cytosol_0)
   Genes: kb|g.206997.CDS.216 or kb|g.206997.CDS.50

32. cob(II)yrinic acid-a,c-diamide:FMN oxidoreductase (rxn11650_c0), EC 1.16.8.1
   2 Cob(II)yrinate diamide + FMNH2 ⇌ 2 H+ + FMN + 2 Cob(I)yrinate diamide  (cytosol_0)
   Genes: kb|g.206997.CDS.1145

33. Nicotinate-nucleotide:dimethylbenzimidazole (rxn02897_c0), EC 2.4.2.21
   Dimethylbenzimidazole + Nicotinate ribonucleotide ⇌ H+ + Niacin + alpha-Ribazole 5'-phosphate  (cytosol_0)
   Genes: kb|g.206997.CDS.690

34. alpha-ribazole 5-phosphate phosphatase (rxn03150_c0), EC 3.1.3.73
   H2O + alpha-Ribazole 5'-phosphate → H+ + alpha-Ribazole + Phosphate  (cytosol_0)
   Genes: kb|g.206997.CDS.1905

35. 5-Aminolevulinate hydro-lyase(adding 5-aminolevulinate and (rxn00029_c0), EC 4.2.1.24
   2 5-Aminolevulinate → H+ + 2 H2O + Porphobilinogen  (cytosol_0)
   Genes: kb|g.206997.CDS.756

36. Porphobilinogen ammonia-lyase (polymerizing) (rxn00060_c0), EC 4.3.1.8
   H2O + 4 Porphobilinogen → 4 NH3 + Hydroxymethylbilane  (cytosol_0)
   Genes: kb|g.206997.CDS.3463

37. Hydroxymethylbilane hydro-lyase(cyclizing) (rxn02264_c0), EC 4.2.1.75
   Hydroxymethylbilane ⇌ UroporphyrinogenIII + H2O  (cytosol_0)
   Genes: kb|g.206997.CDS.3589

38. Uroporphyrinogen-III carboxy-lyase (rxn02288_c0), EC 4.1.1.37
   UroporphyrinogenIII + 4 H+ ⇌ CoproporphyrinogenIII + 4 CO2  (cytosol_0)
   Genes: kb|g.206997.CDS.2305

39. coproporphyrinogen-III:S-adenosyl-L-methionine (rxn04704_c0), EC 1.3.99.22
   CoproporphyrinogenIII + 2 S-Adenosyl-L-methionine ⇌ 2 5'-Deoxyadenosine + 2 L-Methionine + 2 CO2 + ProtoporphyrinogenIX  (cytosol_0)
   Genes: kb|g.206997.CDS.2175

40. Coproporphyrinogen:oxygen oxidoreductase(decarboxylating) (rxn02303_c0), EC 1.3.3.3
   2 H+ + CoproporphyrinogenIII + O2 ⇌ 2 H2O + 2 CO2 + ProtoporphyrinogenIX  (cytosol_0)
   Genes: kb|g.206997.CDS.3379

41. Protoporphyrinogen-IX:oxygen oxidoreductase (rxn02304_c0), EC 1.3.3.4
   3 O2 + 2 ProtoporphyrinogenIX → 6 H2O + 2 Protoporphyrin  (cytosol_0)
   Genes: unknown gene

42. Uroporphyrinogen I carboxy-lyase (rxn03384_c0), EC 4.1.1.37
   4 H+ + UroporphyrinogenI ⇌ CoproporphyrinogenI + 4 CO2  (cytosol_0)
   Genes: kb|g.206997.CDS.2305

43. L-threonine-O-3-phosphate carboxy-lyase (rxn04385_c0), EC 4.1.1.81
   H+ + L-Threonine phosphate ⇌ CO2 + (R)-1-Aminopropan-2-yl phosphate  (cytosol_0)
   Genes: kb|g.206997.CDS.1441

44. precorrin-6A reductase (rxn04050_c0), EC 1.3.1.54
   Cobalt-precorrin 6 + H+ + NADPH ⇌ NADP + Cobalt-precorrin 6B  (cytosol_0)
   Genes: kb|g.206997.CDS.1821

45. threonine-phosphate synthase (rxn10609_c0), EC 2.7.1.-, 2.7.1.177
   L-Threonine phosphate + ADP → L-Threonine + ATP  (cytosol_0)
   Genes: unknown gene

Genes: kb|g.206997.CDS.1821, kb|g.206997.CDS.1655, kb|g.206997.CDS.2530, kb|g.206997.CDS.1593, kb|g.206997.CDS.1426, kb|g.206997.CDS.690, kb|g.206997.CDS.1407, kb|g.206997.CDS.1008, kb|g.206997.CDS.756, kb|g.206997.CDS.57, kb|g.206997.CDS.1709, kb|g.206997.CDS.2305, kb|g.206997.CDS.1512, kb|g.206997.CDS.1849, kb|g.206997.CDS.216, kb|g.206997.CDS.50, kb|g.206997.CDS.2175, kb|g.206997.CDS.537, kb|g.206997.CDS.1905, kb|g.206997.CDS.880, kb|g.206997.CDS.1441, kb|g.206997.CDS.1096, kb|g.206997.CDS.3463, kb|g.206997.CDS.3770, kb|g.206997.CDS.3826, kb|g.206997.CDS.1487, kb|g.206997.CDS.360, kb|g.206997.CDS.1145, kb|g.206997.CDS.3589, kb|g.206997.CDS.1742, kb|g.206997.CDS.2183, kb|g.206997.CDS.3379